One subsystem of AGORA2 Staphylococcus aureus M0695, a genome-scale metabolic model of Staphylococcus aureus M0695, version 2.01: 11 reactions and 11 genes.

- D-Erythrose 4-phosphate + H2O + Phosphoenolpyruvate => 2-Dehydro-3-deoxy-D-arabino-heptonate 7-phosphate + phosphate in the cytosol. 3-deoxy-D-arabino-heptulosonate 7-phosphate synthetase (EC 4.1.2.15), encoded by unknown genes and B461_RS16225.
- 2-Dehydro-3-deoxy-D-arabino-heptonate 7-phosphate => 3-Dehydroquinate + phosphate in the cytosol. 3-dehydroquinate synthase (EC 4.2.3.4), encoded by B461_RS14920.
- 3-Dehydroquinate => 3-Dehydroshikimate + H2O in the cytosol. 3-dehydroquinate dehydratase, irreversible (EC 4.2.1.10), encoded by B461_RS12125.
- 3-Dehydroshikimate + H+ + NADPH <=> NADP+ + Shikimate in the cytosol. shikimate dehydrogenase (EC 1.1.1.25), encoded by B461_RS15550.
- ATP + Shikimate => ADP + H+ + Shikimate 5-phosphate in the cytosol. shikimate kinase (EC 2.7.1.71), encoded by 1213725.3.1438_1.peg.
- Phosphoenolpyruvate + Shikimate 5-phosphate <=> 5-O-(1-Carboxyvinyl)-3-phosphoshikimate + phosphate in the cytosol. 3-phosphoshikimate 1-carboxyvinyltransferase (EC 2.5.1.19), encoded by 1213725.3.1360_6.peg.
- 5-O-(1-Carboxyvinyl)-3-phosphoshikimate => chorismate + phosphate in the cytosol. chorismate synthase (EC 4.2.3.5), encoded by 1213725.3.1362.peg.
- chorismate => Prephenate in the cytosol. chorismate mutase (EC 5.4.99.5), encoded by 1213725.3.1633_10.peg.
- L-Arogenate + Oxaloacetate <=> L-aspartate + Prephenate in the cytosol. L-arogenate:2-oxoglutarate aminotransferase (EC 2.6.1.57), encoded by 1213725.3.1830_21.peg or 1213725.3.690_17.peg.
- H+ + Prephenate => CO2 + H2O + keto-phenylpyruvate in the cytosol. prephenate dehydratase (EC 4.2.1.51), encoded by 1213725.3.1809_13.peg.
- 2-Oxoglutarate + L-phenylalanine <=> L-glutamate + keto-phenylpyruvate in the cytosol. Phenylalanine Transaminase (EC 2.6.1.1, 2.6.1.42, 2.6.1.5, 2.6.1.57, 2.6.1.58, 2.6.1.9), encoded by 1213725.3.1830_21.peg or 1213725.3.690_17.peg.

Subsystem: Phenylalanine metabolism